One subsystem of 418136.12 (emmamglass/PATHGENN), a genome-scale metabolic model of Francisella tularensis subsp. tularensis WY96-3418: 6 reactions and 7 genes.
The model file names no subsystems; reactions are grouped by the subsystem or pathway that their identifiers have in BiGG, VMH, KEGG or MetaCyc, so a group may be only a fragment of its pathway.
Gene identifiers with a prefix, such as achr:C2U31_11105, appear to be sequence matches in KEGG and can belong to other species.

reaction | equation | compartment | EC | gene rule | PMID
ATP:propanoate phosphotransferase | Propionate + ATP <=> Propionyl phosphate + ADP | cytosol | 2.7.2.1, 2.7.2.15 | achr:C2U31_11105 or ftw:FTW_1991 | -
PTAALT-RXN | Phosphate + Propionyl-CoA <=> CoA + Propionyl phosphate | cytosol | 2.3.1.-, 2.3.1.222, 2.3.1.8 | ftu:FTT_1754 | -
1-Aminocyclopropane-1-Carboxylate Deaminase | 1-Aminocyclopropane-1-carboxylate + H2O <=> NH3 + 2-Oxobutyrate | cytosol | 3.5.99.7, 4.1.99.4- | ftw:FTW_1135 | -
ATP:propanoate adenyltransferase | ATP + Propionate => Propionyladenylate + PPi | cytosol | 6.2.1.1, 6.2.1.17 | ftq:RO31_0870 or ftn:FTN_0730 | -
Propionyladenylate:Coa Propionyltransferase | CoA + Propionyladenylate <=> AMP + H+ + Propionyl-CoA | cytosol | 6.2.1.1, 6.2.1.17 | ftq:RO31_0870 or ftn:FTN_0730 | -
R02528 | NADPH + H+ + 2-Oxopropanal <=> Acetol + NADP | cytosol | 1.1.1.- | fto:X557_05080 | -

Genes: achr:C2U31_11105, ftw:FTW_1991, ftw:FTW_1135, ftu:FTT_1754, ftq:RO31_0870, ftn:FTN_0730, fto:X557_05080

Subsystem: Propanoate metabolism